One subsystem of akk_GCF_018847015.1 (Zhangjyfree/fast-mic-manuscript), a genome-scale metabolic model of an organism or community that the file does not name: 7 reactions and 2 genes.

1. 5,10-methylenetetrahydrofolate:NADP+ oxidoreductase, EC 1.5.1.5
   NADP + 5-10-Methylenetetrahydrofolate ⇌ NADPH + 5-10-Methenyltetrahydrofolate  (cytosol)
   Genes: NZ_CP072018_1_102

2. 5,10-Methenyltetrahydrofolate 5-hydrolase(decyclizing), EC 3.5.4.9
   H2O + 5-10-Methenyltetrahydrofolate ⇌ H+ + 10-Formyltetrahydrofolate  (cytosol)
   Genes: NZ_CP072018_1_102

3. pyruvate ferredoxin oxidoreductase, EC 1.2.7.1
   H+ + CO2 + Acetyl-CoA + 2 Reducedferredoxin ⇌ Pyruvate + CoA + 2 Oxidizedferredoxin  (cytosol)

4. 2-iminopropanoate deaminase, EC 3.5.99.10
   H2O + 2-iminiopropanoate → Pyruvate + NH3  (cytosol)

5. L-serine ammonia-lyase, EC 4.3.1.19
   L-Serine → Pyruvate + NH3  (cytosol)

6. 5,10-Methylenetetrahydrofolate:glycine hydroxymethyltransferase, EC 2.1.2.1
   H2O + Glycine + 5-10-Methylenetetrahydrofolate ⇌ L-Serine + Tetrahydrofolate  (cytosol)
   Genes: NZ_CP072018_1_113

7. 5,10-methylenetetrahydromethanopterin:glycine hydroxymethyltransferase, EC 2.1.2.1
   L-Serine + H4MPT → H2O + Glycine + 5,10-Methylenetetrahydromethanopterin  (cytosol)
   Genes: NZ_CP072018_1_113 Closed in the default model.

Genes: NZ_CP072018_1_113, NZ_CP072018_1_102

Subsystem: purine nucleobases degradation II (anaerobic)